Fatty acid elongation in Hahella chejuensis (strain KCTC 2396)
Subsystem of Path2Models BMID000000141865, a genome-scale metabolic model of Hahella chejuensis (strain KCTC 2396). It holds 25 reactions and 24 genes.
The model assigns no subsystems; reactions are grouped by the KEGG pathway of their KEGG reaction, so a group may be only a fragment of its pathway. Arrows are two-way because the pipeline did not curate directions.

1. butanoyl-CoA:acetyl-CoA C-butanoyltransferase (MNXR343_i), EC 2.3.1.155, 2.3.1.16, 2.3.1.9
   CoA + 3-oxohexanoyl-CoA <-> acetyl-CoA(4-) + butanoyl-CoA  (intracellular)
   Genes: HCH_01365 or HCH_02186 or HCH_03408 or HCH_05299 or HCH_04754

2. Hexanoyl-CoA:acetyl-CoA C-acyltransferase (MNXR344_i), EC 2.3.1.155, 2.3.1.16, 2.3.1.9
   CoA + 3-oxooctanoyl-CoA <-> acetyl-CoA(4-) + hexanoyl-CoA  (intracellular)
   Genes: HCH_04754

3. Octanoyl-CoA:acetyl-CoA C-acyltransferase (MNXR345_i), EC 2.3.1.155, 2.3.1.16, 2.3.1.9
   CoA + 3-oxodecanoyl-CoA <-> acetyl-CoA(4-) + octanoyl-CoA(4-)  (intracellular)
   Genes: HCH_04754

4. Decanoyl-CoA:acetyl-CoA C-acyltransferase (MNXR346_i), EC 2.3.1.155, 2.3.1.16, 2.3.1.9
   CoA + 3-oxolauroyl-CoA <-> acetyl-CoA(4-) + decanoyl-CoA  (intracellular)
   Genes: HCH_04754

5. Lauroyl-CoA:acetyl-CoA C-acyltransferase (MNXR347_i), EC 2.3.1.155, 2.3.1.16, 2.3.1.9
   CoA + 3-oxotetradecanoyl-CoA <-> acetyl-CoA(4-) + lauroyl-CoA(4-)  (intracellular)
   Genes: HCH_04754

6. myristoyl-CoA:acetylCoA C-myristoyltransferase (MNXR348_i), EC 2.3.1.155, 2.3.1.16, 2.3.1.9
   CoA + 3-oxopalmitoyl-CoA(4-) <-> acetyl-CoA(4-) + myristoyl-CoA(4-)  (intracellular)
   Genes: HCH_04754

7. trans-Tetradec-2-enoyl-CoA reductase (MNXR15513_i), EC 1.3.1.38, 1.3.1.8
   H(+) + NADPH + trans-tetradec-2-enoyl-CoA <-> myristoyl-CoA(4-) + NADP(+)  (intracellular)
   Genes: HCH_01061 or HCH_02846 or HCH_04437 or HCH_05789

8. hexadecanoyl-CoA:NADP+ trans-2-oxidoreductase (MNXR14765_i), EC 1.3.1.38, 1.3.1.8
   H(+) + (E)-hexadec-2-enoyl-CoA + NADPH <-> NADP(+) + palmitoyl-CoA  (intracellular)
   Genes: HCH_01061 or HCH_02846 or HCH_04437 or HCH_05789

9. trans-Dodec-2-enoyl-CoA reductase (MNXR15466_i), EC 1.3.1.38, 1.3.1.8
   H(+) + NADPH + trans-dodec-2-enoyl-CoA(4-) <-> lauroyl-CoA(4-) + NADP(+)  (intracellular)
   Genes: HCH_01061 or HCH_02846 or HCH_04437 or HCH_05789

10. trans-Dec-2-enoyl-CoA reductase (MNXR15771_i), EC 1.3.1.38, 1.3.1.8
   H(+) + trans-dec-2-enoyl-CoA + NADPH <-> decanoyl-CoA + NADP(+)  (intracellular)
   Genes: HCH_01061 or HCH_02846 or HCH_04437 or HCH_05789

11. trans-Oct-2-enoyl-CoA reductase (MNXR11079_i), EC 1.3.1.38, 1.3.1.8
   H(+) + NADPH + trans-oct-2-enoyl-CoA <-> octanoyl-CoA(4-) + NADP(+)  (intracellular)
   Genes: HCH_01061 or HCH_02846 or HCH_04437 or HCH_05789

12. trans-Hex-2-enoyl-CoA reductase (MNXR11078_i), EC 1.3.1.38, 1.3.1.8
   H(+) + NADPH + trans-hex-2-enoyl-CoA <-> NADP(+) + hexanoyl-CoA  (intracellular)
   Genes: HCH_01061 or HCH_02846 or HCH_04437 or HCH_05789

13. Palmitoyl-CoA hydrolase (MNXR1988_i), EC 3.1.2.2, 3.1.2.22
   H2O + palmitoyl-CoA <-> H(+) + palmitate + CoA  (intracellular)
   Genes: HCH_00745 or HCH_00781 or HCH_04953 or HCH_02646 or HCH_04499 or HCH_04890

14. (S)-hydroxyhexanoyl-CoA:NAD+ oxidoreductase (MNXR2901_i), EC 1.1.1.211, 1.1.1.35
   H(+) + NADH(2-) + 3-oxohexanoyl-CoA <-> (S)-3-hydroxyhexanoyl-CoA + NAD(+)  (intracellular)
   Genes: HCH_02185 or HCH_03409 or HCH_04756

15. (S)-Hydroxyhexanoyl-CoA hydro-lyase (MNXR1866_i), EC 4.2.1.-, 4.2.1.17, 4.2.1.74
   H2O + trans-hex-2-enoyl-CoA <-> (S)-3-hydroxyhexanoyl-CoA  (intracellular)
   Genes: HCH_01573 or HCH_02185 or HCH_03409 or HCH_04756

16. (S)-hydroxyoctanoyl-CoA:NAD+ oxidoreductase (MNXR2902_i), EC 1.1.1.211, 1.1.1.35
   H(+) + NADH(2-) + 3-oxooctanoyl-CoA <-> (S)-3-hydroxyoctanoyl-CoA + NAD(+)  (intracellular)
   Genes: HCH_02185 or HCH_03409 or HCH_04756

17. (S)-Hydroxyoctanoyl-CoA hydro-lyase (MNXR1867_i), EC 4.2.1.17, 4.2.1.74
   H2O + trans-oct-2-enoyl-CoA <-> (S)-3-hydroxyoctanoyl-CoA  (intracellular)
   Genes: HCH_01573 or HCH_02185 or HCH_03409 or HCH_04756

18. (S)-hydroxydecanoyl-CoA:NAD+ oxidoreductase (MNXR2903_i), EC 1.1.1.211, 1.1.1.35
   H(+) + NADH(2-) + 3-oxodecanoyl-CoA <-> (S)-3-hydroxydecanoyl-CoA + NAD(+)  (intracellular)
   Genes: HCH_02185 or HCH_03409 or HCH_04756

19. (S)-Hydroxydecanoyl-CoA hydro-lyase (MNXR1868_i), EC 4.2.1.17, 4.2.1.74
   H2O + trans-dec-2-enoyl-CoA <-> (S)-3-hydroxydecanoyl-CoA  (intracellular)
   Genes: HCH_01573 or HCH_02185 or HCH_03409 or HCH_04756 or MetaCyc_GHAL_618_MONOMER or MetaCyc_GHAL_2407_MONOMER or MetaCyc_GHAL_3777_MONOMER or MetaCyc_GHAL_4861_MONOMER or MetaCyc_GHAL_5543_MONOMER

20. (S)-3-hydroxydodecanoyl-CoA:NAD+ oxidoreductase (MNXR2904_i), EC 1.1.1.211, 1.1.1.35
   H(+) + NADH(2-) + 3-oxolauroyl-CoA <-> (S)-3-hydroxylauroyl-CoA + NAD(+)  (intracellular)
   Genes: HCH_02185 or HCH_03409 or HCH_04756

21. (S)-3-Hydroxydodecanoyl-CoA hydro-lyase (MNXR1869_i), EC 4.2.1.17, 4.2.1.74
   H2O + trans-dodec-2-enoyl-CoA(4-) <-> (S)-3-hydroxylauroyl-CoA  (intracellular)
   Genes: HCH_01573 or HCH_02185 or HCH_03409 or HCH_04756

22. (S)-3-Hydroxytetradecanoyl-CoA:NAD+ oxidoreductase (MNXR2905_i), EC 1.1.1.211, 1.1.1.35
   H(+) + NADH(2-) + 3-oxotetradecanoyl-CoA <-> (S)-3-hydroxytetradecanoyl-CoA + NAD(+)  (intracellular)
   Genes: HCH_02185 or HCH_03409 or HCH_04756

23. (S)-3-Hydroxytetradecanoyl-CoA hydro-lyase (MNXR1870_i), EC 4.2.1.17, 4.2.1.74
   H2O + trans-tetradec-2-enoyl-CoA <-> (S)-3-hydroxytetradecanoyl-CoA  (intracellular)
   Genes: HCH_01573 or HCH_02185 or HCH_03409 or HCH_04756

24. (S)-3-Hydroxyhexadecanoyl-CoA:NAD+ oxidoreductase (MNXR2906_i), EC 1.1.1.211, 1.1.1.35
   H(+) + NADH(2-) + 3-oxopalmitoyl-CoA(4-) <-> NAD(+) + (S)-3-hydroxypalmitoyl-CoA  (intracellular)
   Genes: HCH_02185 or HCH_03409 or HCH_04756

25. (S)-3-Hydroxyhexadecanoyl-CoA hydro-lyase (MNXR1871_i), EC 4.2.1.17, 4.2.1.74
   H2O + (E)-hexadec-2-enoyl-CoA <-> (S)-3-hydroxypalmitoyl-CoA  (intracellular)
   Genes: HCH_01573 or HCH_02185 or HCH_03409 or HCH_04756

Genes: HCH_01365, HCH_02186, HCH_03408, HCH_05299, HCH_04754, HCH_02185, HCH_03409, HCH_04756, HCH_01573, MetaCyc_GHAL_618_MONOMER, MetaCyc_GHAL_2407_MONOMER, MetaCyc_GHAL_3777_MONOMER, MetaCyc_GHAL_4861_MONOMER, MetaCyc_GHAL_5543_MONOMER, HCH_00745, HCH_00781, HCH_04953, HCH_02646, HCH_04499, HCH_04890, HCH_01061, HCH_02846, HCH_04437, HCH_05789